Metabolic pathways - Streptomyces albidicamelliae (part 5 of 5)
KEGG pathway sabd01100
Organism: Streptomyces albidicamelliae (Prokaryotes > Bacteria > Actinomycetota > Streptomyces)
Genes are placed on KEGG's reference pathway by orthology. The organism may not use every step.
Only part of this genome's gene assignments is listed here.

## Further reactions
  alpha,alpha'-Trehalose 6-phosphate <=> alpha,alpha-Trehalose. alpha,alpha'-Trehalose 6-phosphate + H2O <=> alpha,alpha-Trehalose + Orthophosphate (R02778, EC 3.1.3.12). Catalysed by trehalose 6-phosphate phosphatase: otsB (N8I86_21390).
  Cellobiose <=> D-Glucose. Cellobiose + H2O <=> 2 D-Glucose (R00306, EC 3.2.1.21). Catalysed by beta-glucosidase: N8I86_26755; beta-glucosidase: N8I86_13850.
  Cellulose <=> Cellodextrin. Cellulose + H2O <=> Cellulose + Cellodextrin (R11307, EC 3.2.1.4). Catalysed by endoglucanase: N8I86_15590.
  Cellodextrin <=> Cellobiose. Cellodextrin + (n-2) H2O <=> (n-2) D-Glucose + Cellobiose (R02887, EC 3.2.1.21). Catalysed by beta-glucosidase: N8I86_26755; beta-glucosidase: N8I86_13850.
  Cellodextrin <=> Cellobiose (R11308, EC 3.2.1.4). Catalysed by endoglucanase: N8I86_15590.
  beta-D-Glucoside <=> D-Glucose. beta-D-Glucoside + H2O <=> D-Glucose + ROH (R03527, EC 3.2.1.21). Catalysed by beta-glucosidase: N8I86_26755; beta-glucosidase: N8I86_13850.
  D-Glucuronolactone <=> D-Glucarate. D-Glucuronolactone + NAD+ + 2 H2O <=> D-Glucarate + NADH + H+ (R02957, EC 1.2.1.3). Catalysed by aldehyde dehydrogenase (NAD+): N8I86_04610, N8I86_18310.
  Indole-3-acetaldehyde <=> Indole-3-acetate. Indole-3-acetaldehyde + NAD+ + H2O <=> Indole-3-acetate + NADH + H+ (R02678, EC 1.2.1.3). Catalysed by aldehyde dehydrogenase (NAD+): N8I86_04610, N8I86_18310.
  Phenylacetyl-CoA <=> Phenylacetic acid. Phenylacetyl-CoA + H2O <=> Phenylacetic acid + CoA (R09840, EC 3.1.2.-). Catalysed by acyl-CoA thioesterase: paaI (N8I86_05670).
  L-Formylkynurenine <=> Formylanthranilate. L-Formylkynurenine + H2O <=> Formylanthranilate + L-Alanine (R03936, EC 3.7.1.3). Catalysed by kynureninase: kynU.
  Anthranilate <=> L-Kynurenine. L-Kynurenine + H2O <=> Anthranilate + L-Alanine (R00987, EC 3.7.1.3). Catalysed by kynureninase: kynU.
  3-Hydroxyanthranilate <=> Cinnavalininate. 2 3-Hydroxyanthranilate + 4 Oxygen <=> Cinnavalininate + 2 Superoxide + 2 Hydrogen peroxide + 2 H+ (R02670, EC 1.11.1.21, 1.11.1.6). Catalysed by catalase: N8I86_25110, N8I86_29550, N8I86_32120; catalase-peroxidase: katG.
  Nicotinate D-ribonucleotide <=> Deamino-NAD+. Deamino-NAD+ + H2O <=> AMP + Nicotinate D-ribonucleotide (R03004, EC 3.6.1.22). Catalysed by NAD+ diphosphatase: nudC (N8I86_24980).
  NAD+ <=> NADP+. NADPH + NAD+ <=> NADP+ + NADH (R00112, EC 1.6.1.1). Catalysed by NAD(P) transhydrogenase: sthA (N8I86_33585).
  dGDP <=> dGTP. dGTP + Pyruvate <=> dGDP + Phosphoenolpyruvate (R01858, EC 2.7.1.40). Catalysed by pyruvate kinase: pyk.
  dGDP <=> dGMP. ATP + dGMP <=> ADP + dGDP (R02090, EC 2.7.4.8). Catalysed by guanylate kinase: gmk.
  dCDP <=> dCMP. ATP + dCMP <=> ADP + dCDP (R01665, EC 2.7.4.25). Catalysed by CMP/dCMP kinase: cmk.
  Links Enzyme N6-(lipoyl)lysine + 4-Methyl-2-oxopentanoate and [Dihydrolipoyllysine-residue (2-methylpropanoyl)transferase] S-(3-methylbutanoyl)dihydrolipoyllysine. 4-Methyl-2-oxopentanoate + Enzyme N6-(lipoyl)lysine <=> [Dihydrolipoyllysine-residue (2-methylpropanoyl)transferase] S-(3-methylbutanoyl)dihydrolipoyllysine + CO2 (R01702, EC 1.2.4.4). Catalysed by 2-oxoisovalerate dehydrogenase E1 component subunit alpha: pdhA; 2-oxoisovalerate dehydrogenase E1 component subunit beta: N8I86_20090.
  L-Alanine <=> Pyruvate. L-Alanine + NAD+ + H2O <=> Pyruvate + Ammonia + NADH + H+ (R00396, EC 1.4.1.1). Catalysed by alanine dehydrogenase: ald (N8I86_09855).
  L-Alanine <=> D-Alanine (R00401, EC 5.1.1.1). Catalysed by alanine racemase: alr (N8I86_22960).
  Formate <=> CO2. Formate + NAD+ <=> H+ + CO2 + NADH (R00519, EC 1.17.1.9). Catalysed by formate dehydrogenase subunit gamma: N8I86_09355.
  D-Arginine <=> 5-Guanidino-2-oxopentanoate. D-Arginine + H2O + Oxygen <=> 5-Guanidino-2-oxopentanoate + Ammonia + Hydrogen peroxide (R02923, EC 1.4.3.3). Catalysed by D-amino-acid oxidase: N8I86_31305.
  Indole <=> L-Tryptophan. L-Serine + Indole <=> L-Tryptophan + H2O (R00674, EC 4.2.1.20). Catalysed by tryptophan synthase alpha chain: trpA.
  Tryptamine <=> Indole-3-acetaldehyde. Tryptamine + H2O + Oxygen <=> Indole-3-acetaldehyde + Ammonia + Hydrogen peroxide (R02173, EC 1.4.3.4). Catalysed by monoamine oxidase: N8I86_04135.
  Thymine <=> Thymidine. Thymidine + Orthophosphate <=> Thymine + 2-Deoxy-D-ribose 1-phosphate (R01570, EC 2.4.2.4). Catalysed by thymidine phosphorylase: N8I86_23700.
  7,8-Diaminononanoate <=> 8-Amino-7-(carboxyamino)nonanoate. 7,8-Diaminononanoate + CO2 <=> 8-Amino-7-(carboxyamino)nonanoate (R12933, EC 6.3.3.3). Catalysed by dethiobiotin synthetase: bioD.
  3-Hydroxypimeloyl-CoA <=> 3-Oxopimeloyl-CoA. 3-Hydroxypimeloyl-CoA + NAD+ <=> 3-Oxopimeloyl-CoA + NADH + H+ (R05305, EC 1.1.1.35). Catalysed by 3-hydroxyacyl-CoA dehydrogenase / enoyl-CoA hydratase / 3-hydroxybutyryl-CoA epimerase: N8I86_31270.
  3-Oxopimeloyl-CoA <=> Glutaryl-CoA. 3-Oxopimeloyl-CoA + CoA <=> Glutaryl-CoA + Acetyl-CoA (R05586, EC 2.3.1.16). Catalysed by acetyl-CoA acyltransferase: N8I86_28865.
  Urea <=> Urea-1-carboxylate. ATP + Urea + HCO3- <=> ADP + Orthophosphate + Urea-1-carboxylate (R00774, EC 6.3.4.6). Catalysed by urea/guanidine carboxylase: uca (N8I86_37380).
  Urea-1-carboxylate <=> CO2. Urea-1-carboxylate + H2O <=> 2 CO2 + 2 Ammonia (R00005, EC 3.5.1.54). Catalysed by allophanate hydrolase: atzF (N8I86_37385).
  Urea <=> HCO3-. Urea + 2 H2O <=> HCO3- + 2 Ammonia (R13420, EC 3.5.1.5). Catalysed by urease subunit alpha: N8I86_26705; urease subunit gamma/beta: ureA (N8I86_26700).
  ADP-glucose <=> alpha-Maltose 1-phosphate. ADP-glucose + D-Glucose 1-phosphate <=> ADP + alpha-Maltose 1-phosphate (R11530, EC 2.4.1.342). Catalysed by alpha-maltose-1-phosphate synthase: glgA (N8I86_32175).
  Starch <=> Dextrin. Starch <=> Dextrin + Maltose (R02112, EC 3.2.1.1). Catalysed by maltose alpha-D-glucosyltransferase / alpha-amylase: treS (N8I86_04200), treS (N8I86_26215).
  Maltodextrin <=> Maltose. Maltodextrin + H2O <=> Maltose (R11262, EC 3.2.1.1). Catalysed by maltose alpha-D-glucosyltransferase / alpha-amylase: treS.
  Maltose <=> alpha,alpha-Trehalose (R01557, EC 5.4.99.16). Catalysed by maltose alpha-D-glucosyltransferase / alpha-amylase: treS.
  Maltose <=> alpha-Maltose 1-phosphate. ATP + Maltose <=> ADP + alpha-Maltose 1-phosphate (R09945, EC 2.7.1.175). Catalysed by maltokinase: N8I86_26210.
  Naringenin <=> Naringenin 7-O-beta-D-glucoside. Naringenin 7-O-beta-D-glucoside + H2O <=> Naringenin + beta-D-Glucose (R13081, EC 3.2.1.21). Catalysed by beta-glucosidase: N8I86_26755; beta-glucosidase: N8I86_13850.
  Tyramine <=> 4-Hydroxyphenylacetaldehyde. Tyramine + H2O + Oxygen <=> 4-Hydroxyphenylacetaldehyde + Ammonia + Hydrogen peroxide (R02382, EC 1.4.3.21, 1.4.3.4). Catalysed by monoamine oxidase: N8I86_04135; primary-amine oxidase: N8I86_29150.
  1,3-Diaminopropane <=> 3-Aminopropanal. 1,3-Diaminopropane + Oxygen + H2O <=> 3-Aminopropanal + Ammonia + Hydrogen peroxide (R03139, EC 1.4.3.21). Catalysed by primary-amine oxidase: N8I86_29150.
  Ectoine <=> 5-Hydroxyectoine. Ectoine + 2-Oxoglutarate + Oxygen <=> 5-Hydroxyectoine + Succinate + CO2 (R08050, EC 1.14.11.55). Catalysed by ectoine hydroxylase: thpD (N8I86_10425).
  (S)-4-Hydroxymandelonitrile <=> Dhurrin. Dhurrin + H2O <=> (S)-4-Hydroxymandelonitrile + beta-D-Glucose (R10035, EC 3.2.1.21). Catalysed by beta-glucosidase: N8I86_26755; beta-glucosidase: N8I86_13850.
  Galactosylceramide <=> GM4. Galactosylceramide + N-Acetylneuraminate <=> GM4 + H2O (R04018, EC 3.2.1.18). Catalysed by sialidase-1: N8I86_12620, N8I86_13805.
  Dopamine <=> 3,4-Dihydroxyphenylacetaldehyde. Dopamine + H2O + Oxygen <=> 3,4-Dihydroxyphenylacetaldehyde + Ammonia + Hydrogen peroxide (R04300, EC 1.4.3.21, 1.4.3.4). Catalysed by monoamine oxidase: N8I86_04135; primary-amine oxidase: N8I86_29150.
  3-Methoxytyramine <=> 3-Methoxy-4-hydroxyphenylacetaldehyde. 3-Methoxytyramine + H2O + Oxygen <=> 3-Methoxy-4-hydroxyphenylacetaldehyde + Hydrogen peroxide + Ammonia (R04890, EC 1.4.3.4). Catalysed by monoamine oxidase: N8I86_04135.
  5-Oxoproline <=> L-Glutamate. ATP + 5-Oxoproline + 2 H2O <=> ADP + Orthophosphate + L-Glutamate (R00251, EC 3.5.2.9). Catalysed by 5-oxoprolinase (ATP-hydrolysing) subunit A: N8I86_07830.
  Propanoate <=> Propanoyl-CoA. ATP + Propanoate + CoA <=> ADP + Orthophosphate + Propanoyl-CoA (R00920, EC 6.2.1.13). Catalysed by acetate---CoA ligase (ADP-forming): N8I86_21895.
  Glycerone <=> Glycerone phosphate. Phosphoenolpyruvate + Glycerone <=> Pyruvate + Glycerone phosphate (R01012, EC 2.7.1.121). Catalysed by phosphoenolpyruvate---glycerone phosphotransferase subunit DhaK: dhaK (N8I86_05215); phosphoenolpyruvate---glycerone phosphotransferase subunit DhaL: dhaL (N8I86_05220).
  4-Aminobutyraldehyde <=> 4-Aminobutanoate. 4-Aminobutyraldehyde + NADP+ + H2O <=> 4-Aminobutanoate + NADPH + H+ (R01986, EC 1.2.1.3). Catalysed by aldehyde dehydrogenase (NAD+): N8I86_04610, N8I86_18310.
  4-Aminobutyraldehyde <=> 4-Aminobutanoate. 4-Aminobutyraldehyde + NAD+ + H2O <=> 4-Aminobutanoate + NADH + H+ (R02549, EC 1.2.1.3). Catalysed by aldehyde dehydrogenase (NAD+): N8I86_04610, N8I86_18310.
  N-Methylputrescine <=> 1-Methylpyrrolinium. N-Methylputrescine + Oxygen + H+ <=> 1-Methylpyrrolinium + Hydrogen peroxide + Ammonia (R04027, EC 1.4.3.21). Catalysed by primary-amine oxidase: N8I86_29150.
  L-Noradrenaline <=> 3,4-Dihydroxymandelaldehyde. L-Noradrenaline + H2O + Oxygen <=> 3,4-Dihydroxymandelaldehyde + Ammonia + Hydrogen peroxide (R02532, EC 1.4.3.4). Catalysed by monoamine oxidase: N8I86_04135.
  3,4-Dihydroxymandelaldehyde <=> L-Adrenaline. L-Adrenaline + H2O + Oxygen <=> 3,4-Dihydroxymandelaldehyde + Methylamine + Hydrogen peroxide (R02919, EC 1.4.3.4). Catalysed by monoamine oxidase: N8I86_04135.
  L-Metanephrine <=> 3-Methoxy-4-hydroxyphenylglycolaldehyde. L-Metanephrine + H2O + Oxygen <=> 3-Methoxy-4-hydroxyphenylglycolaldehyde + Hydrogen peroxide + Methylamine (R04894, EC 1.4.3.4). Catalysed by monoamine oxidase: N8I86_04135.
  L-Normetanephrine <=> 3-Methoxy-4-hydroxyphenylglycolaldehyde. L-Normetanephrine + H2O + Oxygen <=> 3-Methoxy-4-hydroxyphenylglycolaldehyde + Ammonia + Hydrogen peroxide (R04893, EC 1.4.3.4). Catalysed by monoamine oxidase: N8I86_04135.
  L-Glutamate 5-semialdehyde <=> L-Glutamate. L-Glutamate 5-semialdehyde + NAD+ + H2O <=> L-Glutamate + NADH + H+ (R00245, EC 1.2.1.88). Catalysed by 1-pyrroline-5-carboxylate dehydrogenase: pruA.
  sn-Glycerol 3-phosphate <=> Glycerol. ATP + Glycerol <=> ADP + sn-Glycerol 3-phosphate (R00847, EC 2.7.1.30). Catalysed by glycerol kinase: glpK (N8I86_02605), glpK (N8I86_07710), glpK (N8I86_09190).
  N-Acetyl-D-glucosamine 6-phosphate <=> D-Glucosamine 6-phosphate. N-Acetyl-D-glucosamine 6-phosphate + H2O <=> D-Glucosamine 6-phosphate + Acetate (R02059, EC 3.5.1.25). Catalysed by N-acetylglucosamine-6-phosphate deacetylase: nagA (N8I86_21370).
  N-Acetyl-D-glucosamine 6-phosphate <=> N-Acetylmuramic acid 6-phosphate. (R)-Lactate + N-Acetyl-D-glucosamine 6-phosphate <=> N-Acetylmuramic acid 6-phosphate + H2O (R08555, EC 4.2.1.126). Catalysed by N-acetylmuramic acid 6-phosphate etherase: murQ (N8I86_21440).
  cis-4-Hydroxy-D-proline <=> 1-Pyrroline-4-hydroxy-2-carboxylate. cis-4-Hydroxy-D-proline + Oxygen <=> 1-Pyrroline-4-hydroxy-2-carboxylate + Hydrogen peroxide (R04221, EC 1.4.3.3). Catalysed by D-amino-acid oxidase: N8I86_31305.
  CDP-diacylglycerol <=> Phosphatidylglycerophosphate. CDP-diacylglycerol + sn-Glycerol 3-phosphate <=> CMP + Phosphatidylglycerophosphate (R01801, EC 2.7.8.5). Catalysed by CDP-diacylglycerol---glycerol-3-phosphate 3-phosphatidyltransferase: pgsA (N8I86_27775).
  D-Glucose 6-phosphate <=> D-Fructose 6-phosphate (R00771, EC 5.3.1.9). Catalysed by glucose-6-phosphate isomerase: pgi.
  D-Ornithine <=> 5-Amino-2-oxopentanoic acid. D-Ornithine + H2O + Oxygen <=> 5-Amino-2-oxopentanoic acid + Ammonia + Hydrogen peroxide (R02457, EC 1.4.3.3). Catalysed by D-amino-acid oxidase: N8I86_31305.
  D-Ornithine <=> D-Arginine. D-Arginine + H2O <=> D-Ornithine + Urea (R02458, EC 3.5.3.10). Catalysed by guanidinobutyrase / D-arginase: speB (N8I86_15215).
  Cys-Gly <=> Glycine + L-Cysteine. Cys-Gly + H2O <=> L-Cysteine + Glycine (R00899, EC 3.4.11.2). Catalysed by aminopeptidase N: pepN (N8I86_11255), pepN (N8I86_14510), pepN (N8I86_14580).
  R-S-Cysteinylglycine <=> S-Substituted L-cysteine. R-S-Cysteinylglycine + H2O <=> S-Substituted L-cysteine + Glycine (R04951, EC 3.4.11.2). Catalysed by aminopeptidase N: pepN.
  4-Hydroxy-2-oxoglutarate <=> Glyoxylate. 4-Hydroxy-2-oxoglutarate <=> Pyruvate + Glyoxylate (R00470, EC 4.1.3.42). Catalysed by 2-dehydro-3-deoxyphosphogluconate aldolase / (4S)-4-hydroxy-2-oxoglutarate aldolase: eda.
  L-Asparagine <=> L-Aspartate. ATP + L-Aspartate + L-Glutamine + H2O <=> AMP + Diphosphate + L-Asparagine + L-Glutamate (R00578, EC 6.3.5.4). Catalysed by asparagine synthase (glutamine-hydrolysing): asnB (N8I86_04735).
  ITP <=> IMP. ITP + H2O <=> IMP + Diphosphate (R00720, EC 3.6.1.66). Catalysed by XTP/dITP diphosphohydrolase: rdgB.
  ITP <=> IDP. ATP + IDP <=> ADP + ITP (R00722, EC 2.7.4.6). Catalysed by nucleoside-diphosphate kinase: ndk.
  D-Xylose <=> D-Xylulose (R01432, EC 5.3.1.5). Catalysed by xylose isomerase: xylA.
  Cob(I)alamin <=> Cobamide coenzyme. ATP + Cob(I)alamin <=> Triphosphate + Cobamide coenzyme (R01492, EC 2.5.1.17). Catalysed by cob(I)alamin adenosyltransferase: cobO.
  Imidazole-4-acetaldehyde <=> Imidazole-4-acetate. Imidazole-4-acetaldehyde + NAD+ + H2O <=> Imidazole-4-acetate + NADH + H+ (R04065, EC 1.2.1.3). Catalysed by aldehyde dehydrogenase (NAD+): N8I86_04610, N8I86_18310.
  N-Methylhistamine <=> Methylimidazole acetaldehyde. N-Methylhistamine + H2O + Oxygen <=> Methylimidazole acetaldehyde + Ammonia + Hydrogen peroxide (R04674, EC 1.4.3.4). Catalysed by monoamine oxidase: N8I86_04135.
  Mannitol <=> D-Mannitol 1-phosphate. D-Mannitol 1-phosphate + H2O <=> Mannitol + Orthophosphate (R02167, EC 3.1.3.22). Catalysed by mannitol-1-/sugar-/sorbitol-6-phosphatase: N8I86_08620.
  Nicotinamide D-ribonucleotide <=> NAD+. NAD+ + H2O <=> AMP + Nicotinamide D-ribonucleotide (R00103, EC 3.6.1.22). Catalysed by NAD+ diphosphatase: nudC.
  Nicotinamide D-ribonucleotide <=> NAD+. ATP + Nicotinamide D-ribonucleotide <=> Diphosphate + NAD+ (R00137, EC 2.7.7.18). Catalysed by nicotinate-nucleotide adenylyltransferase: nadD.
  L-Rhamnose <=> L-Rhamnulose (R02437, EC 5.3.1.14). Catalysed by L-rhamnose isomerase / sugar isomerase: rhaI (N8I86_32755).
  Deoxyuridine <=> Uracil. Deoxyuridine + Orthophosphate <=> Uracil + 2-Deoxy-D-ribose 1-phosphate (R02484, EC 2.4.2.4). Catalysed by thymidine phosphorylase: N8I86_23700.
  beta-D-Fructose 6-phosphate <=> alpha-D-Glucose 6-phosphate. alpha-D-Glucose 6-phosphate <=> beta-D-Fructose 6-phosphate (R02740, EC 5.3.1.9). Catalysed by glucose-6-phosphate isomerase: pgi.
  2-Deoxy-D-ribose 5-phosphate <=> D-Glyceraldehyde 3-phosphate. 2-Deoxy-D-ribose 5-phosphate <=> D-Glyceraldehyde 3-phosphate + Acetaldehyde (R01066, EC 4.1.2.4). Catalysed by deoxyribose-phosphate aldolase: deoC (N8I86_23795).
  3-Oxoacyl-[acyl-carrier protein] <=> (3R)-3-Hydroxyacyl-[acyl-carrier protein]. (3R)-3-Hydroxyacyl-[acyl-carrier protein] + NADP+ <=> 3-Oxoacyl-[acyl-carrier protein] + NADPH + H+ (R02767, EC 1.1.1.100). Catalysed by 3-oxoacyl-[acyl-carrier protein] reductase: N8I86_10220, N8I86_34660.
  UDP-N-acetylmuramoyl-L-alanine <=> UDP-N-acetylmuramoyl-L-alanyl-D-glutamate. ATP + UDP-N-acetylmuramoyl-L-alanine + D-Glutamate <=> ADP + Orthophosphate + UDP-N-acetylmuramoyl-L-alanyl-D-glutamate (R02783, EC 6.3.2.9). Catalysed by UDP-N-acetylmuramoylalanine--D-glutamate ligase: murD (N8I86_11675).
  UDP-N-acetylmuramoyl-L-alanyl-gamma-D-glutamyl-L-lysine <=> UDPMurNAc(oyl-L-Ala-D-gamma-Glu-L-Lys-D-Ala-D-Ala). ATP + UDP-N-acetylmuramoyl-L-alanyl-gamma-D-glutamyl-L-lysine + D-Alanyl-D-alanine <=> ADP + Orthophosphate + UDPMurNAc(oyl-L-Ala-D-gamma-Glu-L-Lys-D-Ala-D-Ala) (R04573, EC 6.3.2.10). Catalysed by UDP-N-acetylmuramoyl-tripeptide--D-alanyl-D-alanine ligase: N8I86_11685.
  UDPMurNAc(oyl-L-Ala-D-gamma-Glu-L-Lys-D-Ala-D-Ala) <=> MurAc(oyl-L-Ala-D-gamma-Glu-L-Lys-D-Ala-D-Ala)-diphospho-undecaprenol. UDPMurNAc(oyl-L-Ala-D-gamma-Glu-L-Lys-D-Ala-D-Ala) + di-trans,poly-cis-Undecaprenyl phosphate <=> UMP + MurAc(oyl-L-Ala-D-gamma-Glu-L-Lys-D-Ala-D-Ala)-diphospho-undecaprenol (R05629, EC 2.7.8.13). Catalysed by phospho-N-acetylmuramoyl-pentapeptide-transferase: mraY.
  MurAc(oyl-L-Ala-D-gamma-Glu-L-Lys-D-Ala-D-Ala)-diphospho-undecaprenol <=> Undecaprenyl-diphospho-N-acetylmuramoyl-(N-acetylglucosamine)-L-alanyl-gamma-D-glutamyl-L-lysyl-D-alanyl-D-alanine. MurAc(oyl-L-Ala-D-gamma-Glu-L-Lys-D-Ala-D-Ala)-diphospho-undecaprenol + UDP-N-acetyl-alpha-D-glucosamine <=> Undecaprenyl-diphospho-N-acetylmuramoyl-(N-acetylglucosamine)-L-alanyl-gamma-D-glutamyl-L-lysyl-D-alanyl-D-alanine + UDP (R05662, EC 2.4.1.227). Catalysed by UDP-N-acetylglucosamine--N-acetylmuramyl-(pentapeptide) pyrophosphoryl-undecaprenol N-acetylglucosamine transferase: murG.
  XTP <=> Xanthosine 5'-phosphate. XTP + H2O <=> Xanthosine 5'-phosphate + Diphosphate (R02720, EC 3.6.1.66). Catalysed by XTP/dITP diphosphohydrolase: rdgB.
  5-Hydroxyindoleacetaldehyde <=> Serotonin. Serotonin + H2O + Oxygen <=> 5-Hydroxyindoleacetaldehyde + Ammonia + Hydrogen peroxide (R02908, EC 1.4.3.4). Catalysed by monoamine oxidase: N8I86_04135.
  Pantetheine <=> Pantetheine 4'-phosphate. ATP + Pantetheine <=> ADP + Pantetheine 4'-phosphate (R02971, EC 2.7.1.33). Catalysed by type I pantothenate kinase: coaA.
  UDP-N-acetylmuramoyl-L-alanine <=> UDP-N-acetylmuramate. ATP + UDP-N-acetylmuramate + L-Alanine <=> ADP + Orthophosphate + UDP-N-acetylmuramoyl-L-alanine (R03193, EC 6.3.2.8). Catalysed by UDP-N-acetylmuramate--alanine ligase: murC (N8I86_29000).
  4-Trimethylammoniobutanal <=> 4-Trimethylammoniobutanoate. 4-Trimethylammoniobutanal + NAD+ + H2O <=> 4-Trimethylammoniobutanoate + NADH + H+ (R03283, EC 1.2.1.3). Catalysed by aldehyde dehydrogenase (NAD+): N8I86_04610, N8I86_18310.
  2-Carboxy-2,5-dihydro-5-oxofuran-2-acetate <=> 3-Carboxy-cis,cis-muconate (R03307, EC 5.5.1.2). Catalysed by 3-carboxy-cis,cis-muconate cycloisomerase: pcaB (N8I86_31105).
  3-Carboxy-cis,cis-muconate <=> 3,4-Dihydroxybenzoate. 3,4-Dihydroxybenzoate + Oxygen <=> 3-Carboxy-cis,cis-muconate (R01631, EC 1.13.11.3). Catalysed by protocatechuate 3,4-dioxygenase, alpha subunit: pcaG (N8I86_31110); protocatechuate 3,4-dioxygenase, beta subunit: pcaH (N8I86_31115).
  Carbamate <=> Carbamoyl phosphate. ATP + Carbamate <=> ADP + Carbamoyl phosphate (R01395, EC 6.3.5.5). Catalysed by carbamoyl-phosphate synthase large subunit: carB; carbamoyl-phosphate synthase small subunit: carA.
  Hydrogen selenide <=> Selenophosphoric acid. ATP + Hydrogen selenide + H2O <=> AMP + Selenophosphoric acid + Orthophosphate (R03595, EC 2.7.9.3). Catalysed by selenide, water dikinase: selD (N8I86_03805).
  Aminoacetone <=> Methylglyoxal. Aminoacetone + H2O + Oxygen <=> Methylglyoxal + Ammonia + Hydrogen peroxide (R02529, EC 1.4.3.21, 1.4.3.4). Catalysed by monoamine oxidase: N8I86_04135; primary-amine oxidase: N8I86_29150.
  Glutaminyl-tRNA <=> L-Glutamyl-tRNA(Gln). Glutaminyl-tRNA + L-Glutamate + Orthophosphate + ADP <=> L-Glutamyl-tRNA(Gln) + L-Glutamine + ATP + H2O (R03905, EC 6.3.5.7). Catalysed by aspartyl-tRNA(Asn)/glutamyl-tRNA(Gln) amidotransferase subunit B: gatB (N8I86_26560); aspartyl-tRNA(Asn)/glutamyl-tRNA(Gln) amidotransferase subunit C: gatC (N8I86_26545).
  3-Hydroxyisovaleryl-CoA <=> 3-Methylcrotonyl-CoA. 3-Hydroxyisovaleryl-CoA <=> 3-Methylcrotonyl-CoA + H2O (R04137, EC 4.2.1.17). Catalysed by enoyl-CoA hydratase: N8I86_26305; 3-hydroxyacyl-CoA dehydrogenase / enoyl-CoA hydratase / 3-hydroxybutyryl-CoA epimerase: N8I86_31270.
  (2S,3S)-3-Hydroxy-2-methylbutanoyl-CoA <=> 2-Methylacetoacetyl-CoA. (2S,3S)-3-Hydroxy-2-methylbutanoyl-CoA + NAD+ <=> 2-Methylacetoacetyl-CoA + NADH + H+ (R04203, EC 1.1.1.35). Catalysed by 3-hydroxyacyl-CoA dehydrogenase / enoyl-CoA hydratase / 3-hydroxybutyryl-CoA epimerase: N8I86_31270.
  (2S,3S)-3-Hydroxy-2-methylbutanoyl-CoA <=> 2-Methylbut-2-enoyl-CoA. (2S,3S)-3-Hydroxy-2-methylbutanoyl-CoA <=> 2-Methylbut-2-enoyl-CoA + H2O (R04204, EC 4.2.1.17). Catalysed by enoyl-CoA hydratase: N8I86_26305; 3-hydroxyacyl-CoA dehydrogenase / enoyl-CoA hydratase / 3-hydroxybutyryl-CoA epimerase: N8I86_31270.
  O-1-Alk-1-enyl-2-acyl-sn-glycero-3-phosphoethanolamine <=> 1-Alkenyl-2-acylglycerol. O-1-Alk-1-enyl-2-acyl-sn-glycero-3-phosphoethanolamine + H2O <=> 1-Alkenyl-2-acylglycerol + Ethanolamine phosphate (R07381, EC 3.1.4.3). Catalysed by phospholipase C: N8I86_31055.
  GM3 <=> Lactosylceramide. Lactosylceramide + N-Acetylneuraminate <=> GM3 + H2O (R03491, EC 3.2.1.18). Catalysed by sialidase-1: N8I86_12620, N8I86_13805.
  Phenylpropanoate <=> cis-3-(Carboxy-ethyl)-3,5-cyclo-hexadiene-1,2-diol. Phenylpropanoate + Oxygen + NADH + H+ <=> cis-3-(Carboxy-ethyl)-3,5-cyclo-hexadiene-1,2-diol + NAD+ (R06782, EC 1.14.12.19). Catalysed by 3-phenylpropionate/trans-cinnamate dioxygenase ferredoxin reductase component: N8I86_11790.
  5-Hydroxyindoleacetaldehyde <=> 5-Hydroxyindoleacetate. 5-Hydroxyindoleacetaldehyde + NAD+ + H2O <=> 5-Hydroxyindoleacetate + H+ + NADH (R04903, EC 1.2.1.3). Catalysed by aldehyde dehydrogenase (NAD+): N8I86_04610, N8I86_18310.
  5-Hydroxykynurenamine <=> 4,6-Dihydroxyquinoline. 5-Hydroxykynurenamine + H2O + Oxygen <=> 4,6-Dihydroxyquinoline + Ammonia + Hydrogen peroxide + H2O (R04908, EC 1.4.3.4). Catalysed by monoamine oxidase: N8I86_04135.
  L-Selenocystathionine <=> Selenohomocysteine. L-Selenocystathionine + H2O <=> Selenohomocysteine + Ammonia + Pyruvate (R04941, EC 4.4.1.13). Catalysed by cysteine-S-conjugate beta-lyase: N8I86_34860.
  Selenohomocysteine <=> L-Selenomethionine. Selenohomocysteine + 5-Methyltetrahydropteroyltri-L-glutamate <=> L-Selenomethionine + Tetrahydropteroyltri-L-glutamate (R09365, EC 2.1.1.13). Catalysed by 5-methyltetrahydrofolate--homocysteine methyltransferase: metH.
  L-Selenomethionine <=> Selenomethionyl-tRNA(Met). ATP + L-Selenomethionine + tRNA(Met) <=> AMP + Diphosphate + Selenomethionyl-tRNA(Met) (R04773, EC 6.1.1.10). Catalysed by methionyl-tRNA synthetase: metG (N8I86_20210).
  Ethanol <=> Acetaldehyde. Ethanol + 2 Ferricytochrome c <=> 2 Ferrocytochrome c + Acetaldehyde + 2 H+ (R05198, EC 1.1.2.8). Catalysed by alcohol dehydrogenase (cytochrome c): N8I86_37515.
  trans-3-Chloroacrylic acid <=> trans-3-Chloroallyl aldehyde. trans-3-Chloroallyl aldehyde + H2O <=> trans-3-Chloroacrylic acid + 2 H+ (R05237, EC 1.2.1.3). Catalysed by aldehyde dehydrogenase (NAD+): N8I86_04610, N8I86_18310.
  trans-3-Chloro-2-propene-1-ol <=> trans-1,3-Dichloropropene. trans-1,3-Dichloropropene + H2O <=> trans-3-Chloro-2-propene-1-ol + Hydrochloric acid (R05367, EC 3.8.1.5). Catalysed by haloalkane dehalogenase: N8I86_35785.
  cis-3-Chloroacrylic acid <=> cis-3-Chloroallyl aldehyde. cis-3-Chloroallyl aldehyde + H2O <=> cis-3-Chloroacrylic acid + 2 H+ (R05238, EC 1.2.1.3). Catalysed by aldehyde dehydrogenase (NAD+): N8I86_04610, N8I86_18310.
  cis-3-Chloro-2-propene-1-ol <=> cis-1,3-Dichloropropene. cis-1,3-Dichloropropene + H2O <=> cis-3-Chloro-2-propene-1-ol + Hydrochloric acid (R05368, EC 3.8.1.5). Catalysed by haloalkane dehalogenase: N8I86_35785.
  Chloroacetic acid <=> Chloroacetaldehyde. Chloroacetaldehyde + NAD+ + H2O <=> Chloroacetic acid + NADH + H+ (R05286, EC 1.2.1.3). Catalysed by aldehyde dehydrogenase (NAD+): N8I86_04610, N8I86_18310.
  Chloroacetaldehyde <=> 2-Chloroethanol. 2-Chloroethanol + 2 Ferricytochrome c <=> Chloroacetaldehyde + 2 Ferrocytochrome c + 2 H+ (R05285, EC 1.1.2.8). Catalysed by alcohol dehydrogenase (cytochrome c): N8I86_37515.
  2-Chloroethanol <=> 1,2-Dichloroethane. 1,2-Dichloroethane + H2O <=> 2-Chloroethanol + Hydrochloric acid (R05284, EC 3.8.1.5). Catalysed by haloalkane dehalogenase: N8I86_35785.
  cis-2-Chloro-4-carboxymethylenebut-2-en-1,4-olide <=> 2-Chloromaleylacetate. cis-2-Chloro-4-carboxymethylenebut-2-en-1,4-olide + H2O <=> 2-Chloromaleylacetate (R05511, EC 3.1.1.45). Catalysed by carboxymethylenebutenolidase: N8I86_01200.
  Cobalt-precorrin 3 <=> Cobalt-precorrin 4. Cobalt-precorrin 3 + S-Adenosyl-L-methionine <=> Cobalt-precorrin 4 + S-Adenosyl-L-homocysteine (R05809, EC 2.1.1.131). Catalysed by cobalt-precorrin 5A hydrolase / cobalt-factor III methyltransferase / precorrin-3B C17-methyltransferase: cobJ.
  4-Fluoromuconolactone <=> 2-Maleylacetate. 4-Fluoromuconolactone + H2O <=> 2-Maleylacetate + Hydrofluoric acid (R08121, EC 3.1.1.45). Catalysed by carboxymethylenebutenolidase: N8I86_01200.
  Linamarin <=> Acetone cyanohydrin. Linamarin + H2O <=> Acetone cyanohydrin + beta-D-Glucose (R10040, EC 3.2.1.21). Catalysed by beta-glucosidase: N8I86_26755; beta-glucosidase: N8I86_13850.
  Propan-2-ol <=> Acetone. Propan-2-ol + NAD+ <=> Acetone + NADH + H+ (R10703, EC 1.1.1.-). Catalysed by alcohol dehydrogenase: N8I86_02125.
  (S)-2-Aminobutanoate <=> 2-Oxobutanoate. (S)-2-Aminobutanoate + 2-Oxoglutarate <=> 2-Oxobutanoate + L-Glutamate (R10991, EC 2.6.1.42). Catalysed by branched-chain amino acid aminotransferase: N8I86_08525.
  (S)-2-Aminobutanoate <=> gamma-L-Glutamyl-L-2-aminobutyrate. ATP + L-Glutamate + (S)-2-Aminobutanoate <=> ADP + Orthophosphate + gamma-L-Glutamyl-L-2-aminobutyrate (R10993, EC 6.3.2.2). Catalysed by glutamate---cysteine ligase: egtA.
  Daidzin <=> Daidzein. Daidzin + H2O <=> Daidzein + beta-D-Glucose (R13051, EC 3.2.1.21). Catalysed by beta-glucosidase: N8I86_26755; beta-glucosidase: N8I86_13850.
  Acyl-[acyl-carrier protein] + Malonyl-[acyl-carrier protein] <=> 3-Oxoacyl-[acyl-carrier protein] + CO2 + Acyl-carrier protein (R02768, EC 2.3.1.179). Catalysed by 3-oxoacyl-[acyl-carrier-protein] synthase II: fabF.
  1,3,4,6-Tetrachloro-1,4-cyclohexadiene + H2O <=> 2,4,5-Trichloro-2,5-cyclohexadiene-1-ol + Hydrochloric acid (R05369, EC 3.8.1.5). Catalysed by haloalkane dehalogenase: N8I86_35785.
  2,4,5-Trichloro-2,5-cyclohexadiene-1-ol + H2O <=> 2,5-Dichloro-2,5-cyclohexadiene-1,4-diol + Hydrochloric acid (R05370, EC 3.8.1.5). Catalysed by haloalkane dehalogenase: N8I86_35785.

## Other genes on the map
  atpB (N8I86_25855): F-type H+-transporting ATPase subunit a [K02108]
  atpE (N8I86_25860): F-type H+-transporting ATPase subunit c [K02110]
  atpA (N8I86_25875): F-type H+/Na+-transporting ATPase subunit alpha [K02111; EC 7.1.2.2, 7.2.2.1]
  atpD (N8I86_25885): F-type H+/Na+-transporting ATPase subunit beta [K02112; EC 7.1.2.2, 7.2.2.1]
  ctaD (N8I86_02970): cytochrome c oxidase subunit I [K02274; EC 7.1.1.9]
  ctaD (N8I86_12020): cytochrome c oxidase subunit I [K02274; EC 7.1.1.9]
  ctaD (N8I86_33265): cytochrome c oxidase subunit I [K02274; EC 7.1.1.9]
  ctaD (N8I86_33400): cytochrome c oxidase subunit I [K02274; EC 7.1.1.9]
  coxB (N8I86_12025): cytochrome c oxidase subunit II [K02275; EC 7.1.1.9]
  N8I86_11990: Rieske (2Fe-2S) protein [K03890; EC 7.1.1.8]
  N8I86_24380: penicillin-binding protein [K05366; EC 2.4.99.28, 3.4.16.4]
  mrdA (N8I86_14345): penicillin-binding protein 2 [K05515; EC 3.4.16.4]
  N8I86_38100: glycosyltransferase family 39 protein [K14340; EC 2.4.1.-]

## Modules complete in this genome
  Valine/isoleucine biosynthesis, pyruvate => valine / 2-oxobutanoate => isoleucine (M00019)
  Histidine biosynthesis, PRPP => histidine (M00026)
  Ornithine biosynthesis, glutamate => ornithine (M00028)
  De novo purine biosynthesis, PRPP + glutamine => IMP (M00048)
  Adenine ribonucleotide biosynthesis, IMP => ADP,ATP (M00049)
  Guanine ribonucleotide biosynthesis, IMP => GDP,GTP (M00050)
  Pyrimidine ribonucleotide biosynthesis, UMP => UDP/UTP,CDP/CTP (M00052)
  Ectoine biosynthesis, aspartate => ectoine (M00033)
  beta-Oxidation, acyl-CoA synthesis (M00086)
  NADH:quinone oxidoreductase, prokaryotes (M00144)
  Succinate dehydrogenase, prokaryotes (M00149)
  Citrate cycle, first carbon oxidation, oxaloacetate => 2-oxoglutarate (M00010)
  Citrate cycle, second carbon oxidation, 2-oxoglutarate => oxaloacetate (M00011)
  Glycolysis, core module involving three-carbon compounds (M00002)
  Gluconeogenesis, oxaloacetate => fructose-6P (M00003)
  Pentose phosphate pathway, oxidative phase, glucose-6P => ribulose-5P (M00006)
  Glycolysis (Embden-Meyerhof pathway), glucose => pyruvate (M00001)
  Pantothenate biosynthesis, valine/L-aspartate => pantothenate (M00119)
  Pentose phosphate pathway, non-oxidative phase, fructose-6P => ribose-5P (M00007)
  Proline biosynthesis, glutamate => proline (M00015)
  Lysine biosynthesis, succinyl-DAP pathway, aspartate => lysine (M00016)
  Coenzyme A biosynthesis, pantothenate => CoA (M00120)
  Cobalamin biosynthesis, cobyrinate a,c-diamide => cobalamin (M00122)
  Biotin biosynthesis, pimeloyl-ACP/CoA => biotin (M00123)
  C5 isoprenoid biosynthesis, non-mevalonate pathway (M00096)
  Assimilatory sulfate reduction, sulfate => H2S (M00176)
  Purine degradation, xanthine => urea (M00546)
  Cytochrome bc1 complex respiratory unit (M00151)
  Cytochrome c oxidase, prokaryotes (M00155)
  UDP-Glc biosynthesis, Glc => UDP-Glc (M00549)
  Glycine cleavage system (M00621)
  Galactose degradation, Leloir pathway, galactose => alpha-D-glucose-1P (M00632)
  UDP-Gal biosynthesis, Gal => UDP-Gal (M00554)
  Isoleucine biosynthesis, threonine => 2-oxobutanoate => isoleucine (M00570)
  F-type ATPase, prokaryotes and chloroplasts (M00157)
  Phosphate acetyltransferase-acetate kinase pathway, acetyl-CoA => acetate (M00579)
  Leucine biosynthesis, 2-oxoisovalerate => 2-oxoisocaproate (M00432)
  Pyruvate oxidation, pyruvate => acetyl-CoA (M00307)
  beta-Oxidation (M00087)
  Phosphatidylethanolamine (PE) biosynthesis, PA => PS => PE (M00093)
  dTDP-L-Rha biosynthesis, Glc-1P => dTDP-L-Rha (M00793)
  Lipoic acid biosynthesis, plants and bacteria, octanoyl-ACP => dihydrolipoyl-E2/H (M00881)
  Proline metabolism (M00972)
  UDP-GlcNAc biosynthesis, prokaryotes, Fru-6P => UDP-GlcNAc (M00909)
  Pyridoxal phosphate biosynthesis, R5P + glyceraldehyde-3P + glutamine => pyridoxal-P (M00916)
  UDP-MurNAc biosynthesis, Fru-6P => UDP-MurNAc (M00995)
  Ornithine-ammonia cycle (M00978)
  GDP-Man biosynthesis, Fru-6P => GDP-Man (M01000)
